One subsystem of Path2Models BMID000000142403, a genome-scale metabolic model of Mycoplasma putrefaciens Mput9231: 2 reactions and 1 gene.
The model assigns no subsystems; reactions are grouped by the KEGG pathway of their KEGG reaction, so a group may be only a fragment of its pathway. Arrows are two-way because the pipeline did not curate directions.

1. 5,10-Methylenetetrahydrofolate:glycine hydroxymethyltransferase, EC 2.1.2.1
   (6R)-5,10-methylenetetrahydrofolate + H2O + glycine <=> L-serine + (6S)-5,6,7,8-tetrahydrofolate  (intracellular)
   Genes: MPUT9231_6700

2. L-Serine:glyoxylate aminotransferase, EC 2.6.1.45
   L-serine + glyoxylate <=> glycine + 3-hydroxypyruvate  (intracellular)
   Genes: MPUT9231_6700

Subsystem: Glyoxylate and dicarboxylate metabolism